One subsystem of AGORA2 Providencia rettgeri DSM 1131, a genome-scale metabolic model of Providencia rettgeri DSM 1131, version 2.01: 11 reactions and 10 genes.
Reactions are grouped by the subsystem they have in other AGORA2 strains.

reaction | equation | compartment | EC | gene rule | PMID
acetyl-CoA C-acyltransferase (butanoyl-CoA) (r) | Acetyl-CoA + Butanoyl-CoA <-> 3-Oxohexanoyl-CoA + CoA | cytoplasm | 2.3.1.16 | 521000.6.peg.1377 or 521000.6.peg.1377 or 521000.6.peg.2384 or 521000.6.peg.2384 or 521000.6.peg.2696 or 521000.6.peg.2696 or 521000.6.peg.3870 or 521000.6.peg.3870 | -
acetyl-CoA C-acyltransferase (hexanoyl-CoA) (r) | Acetyl-CoA + Hexanoyl-CoA (n-C6:0CoA) <-> 3-Oxooctanoyl-CoA + CoA | cytoplasm | 2.3.1.16 | 521000.6.peg.1377 or 521000.6.peg.2384 or 521000.6.peg.2696 or 521000.6.peg.3870 | -
acetyl-CoA C-acyltransferase (octanoyl-CoA) (r) | Acetyl-CoA + Octanoyl-CoA (n-C8:0CoA) <-> 3-Oxodecanoyl-CoA + CoA | cytoplasm | 2.3.1.16 | 521000.6.peg.1377 or 521000.6.peg.2384 or 521000.6.peg.2696 or 521000.6.peg.3870 | -
acetyl-CoA C-acyltransferase (decanoyl-CoA) (r) | Acetyl-CoA + Decanoyl-CoA (n-C10:0CoA) <-> 3-Oxododecanoyl-CoA + CoA | cytoplasm | 2.3.1.16 | 521000.6.peg.1377 or 521000.6.peg.2384 or 521000.6.peg.2696 or 521000.6.peg.3870 | -
acetyl-CoA C-acyltransferase (dodecanoyl-CoA) (r) | Acetyl-CoA + Dodecanoyl-CoA (n-C12:0CoA) <-> 3-Oxotetradecanoyl-CoA + CoA | cytoplasm | 2.3.1.16 | 521000.6.peg.1377 or 521000.6.peg.2384 or 521000.6.peg.2696 or 521000.6.peg.3870 | -
acetyl-CoA C-acyltransferase (tetradecanoyl-CoA) (r) | Acetyl-CoA + Tetradecanoyl-CoA (n-C14:0CoA) <-> 3-oxopalmitoyl-CoA(4-) + CoA | cytoplasm | 2.3.1.16 | 521000.6.peg.1377 or 521000.6.peg.2384 or 521000.6.peg.2696 or 521000.6.peg.3870 | -
Acetyl Coenzyme A Carboxylase | Acetyl-CoA + ATP + Bicarbonate -> ADP + H+ + Malonyl-CoA + phosphate | cytoplasm | 6.4.1.2 | 521000.6.peg.3095 | -
Malonyl Coenzyme A-Acp Transacylase | acyl carrier protein + Malonyl-CoA <-> CoA + Malonyl-[acyl-carrier protein] | cytoplasm | 2.3.1.85 | 521000.6.peg.2147 | -
Acetyl Coenzyme A Acp Transacylase | acyl carrier protein + Acetyl-CoA <-> Acetyl-ACP + CoA | cytoplasm | 2.3.1.38 | (521000.6.peg.2144 and 521000.6.peg.2148) or (521000.6.peg.2148 and 521000.6.peg.3840) | -
Butyrobetainyl-CoA conversion to crotonobetainyl-CoA | gamma-butyrobetainyl-CoA + NAD+ <-> crotonobetainyl-CoA + H+ + NADH | cytoplasm | - | - | -
crotonobetainyl-CoA: carnitine CoA transferase | L-Carnitine + crotonobetainyl-CoA <-> L-Carnitinyl-CoA + crotonobetaine | cytoplasm | 2.8.3.21 | 521000.6.peg.4158 | -

Genes: 521000.6.peg.1377, 521000.6.peg.2384, 521000.6.peg.2696, 521000.6.peg.3870, 521000.6.peg.3095, 521000.6.peg.2144, 521000.6.peg.2148, 521000.6.peg.3840, 521000.6.peg.4158, 521000.6.peg.2147

Subsystem: Fatty acid oxidation